Gut microbiome atlas model msp_1035: Cyanoamino acid metabolism
Organism: Mobilibacterium timonense (metagenomic species pangenome msp_1035)
3 reactions.
The model file names no subsystems; reactions are grouped by the subsystem or pathway that their identifiers have in BiGG, VMH, KEGG or MetaCyc, so a group may be only a fragment of its pathway.

1. gamma-Amino-gamma-cyanobutanoate aminohydrolase, EC 3.5.5.1
   NH3 + L-Glutamate → 2 H2O + H+ + 4-Amino-4-cyanobutanoic acid  (cytosol)

2. alpha-Aminopropiononitrile aminohydrolase, EC 3.5.5.1
   NH3 + Alanine → 2 H2O + H+ + alpha-Aminopropiononitrile  (cytosol)

3. nitrilase, EC 3.5.5.1
   NH3 + L-Alanine → 2 H2O + H+ + alpha-Aminopropiononitrile  (cytosol)